A KEGG organism pathway
Organism: Riemerella anatipestifer ATCC 11845 = DSM 15868 (Prokaryotes > Bacteria > Bacteroidota > Riemerella) (part 3 of 5)
Projected from a reference pathway through KEGG orthologs, so not all of it need apply to this organism.

Reaction sequence 34 (genes listed for only part of it):
(3) 3-Ketoglutaryl-[acp] methyl ester <=> 3-Hydroxyglutaryl-[acp] methyl ester. 3-Ketoglutaryl-[acp] methyl ester + NADPH + H+ <=> 3-Hydroxyglutaryl-[acp] methyl ester + NADP+ (R10116, EC 1.1.1.100). Catalysed by 3-oxoacyl-[acyl-carrier protein] reductase: RA0C_1432.
(4) 3-Hydroxyglutaryl-[acp] methyl ester <=> Enoylglutaryl-[acp] methyl ester. Reaction R10117. No gene is listed for this step.
(5) Enoylglutaryl-[acp] methyl ester <=> Glutaryl-[acp] methyl ester. Enoylglutaryl-[acp] methyl ester + NADPH + H+ <=> Glutaryl-[acp] methyl ester + NADP+ (R10118, EC 1.3.1.10). Catalysed by enoyl-[acyl-carrier protein] reductase I: RA0C_0263.
(6) Glutaryl-[acp] methyl ester <=> 3-Ketopimeloyl-[acp] methyl ester. Glutaryl-[acp] methyl ester + Malonyl-[acyl-carrier protein] <=> 3-Ketopimeloyl-[acp] methyl ester + CO2 + Acyl-carrier protein (R10119, EC 2.3.1.179). Catalysed by 3-oxoacyl-[acyl-carrier-protein] synthase II: RA0C_1242.
(7) 3-Ketopimeloyl-[acp] methyl ester <=> 3-Hydroxypimeloyl-[acp] methyl ester. 3-Ketopimeloyl-[acp] methyl ester + NADPH + H+ <=> 3-Hydroxypimeloyl-[acp] methyl ester + NADP+ (R10120, EC 1.1.1.100). Catalysed by 3-oxoacyl-[acyl-carrier protein] reductase: RA0C_1432.
(8) 3-Hydroxypimeloyl-[acp] methyl ester <=> Enoylpimeloyl-[acp] methyl ester. Reaction R10121. No gene is listed for this step.
(9) Enoylpimeloyl-[acp] methyl ester <=> Pimeloyl-[acyl-carrier protein] methyl ester. Enoylpimeloyl-[acp] methyl ester + NADPH + H+ <=> Pimeloyl-[acyl-carrier protein] methyl ester + NADP+ (R10122, EC 1.3.1.10). Catalysed by enoyl-[acyl-carrier protein] reductase I: RA0C_0263.
(10) Pimeloyl-[acyl-carrier protein] methyl ester <=> Pimeloyl-[acyl-carrier protein]. Reaction R09725. No gene is listed for this step.

Reaction sequence 35 (genes listed for only part of it):
(1) GTP <=> Formamidopyrimidine nucleoside triphosphate. Reaction R00428 (RA0C_1715), as in step 1 of reaction sequence 2.
(2) Formamidopyrimidine nucleoside triphosphate <=> 2,5-Diaminopyrimidine nucleoside triphosphate. Reaction R05046 (RA0C_1715), as in step 2 of reaction sequence 2.
(3) 2,5-Diaminopyrimidine nucleoside triphosphate <=> 2,5-Diamino-6-(5'-triphosphoryl-3',4'-trihydroxy-2'-oxopentyl)-amino-4-oxopyrimidine. Reaction R05048 (RA0C_1715), as in step 3 of reaction sequence 2.
(4) 2,5-Diamino-6-(5'-triphosphoryl-3',4'-trihydroxy-2'-oxopentyl)-amino-4-oxopyrimidine <=> 7,8-Dihydroneopterin 3'-triphosphate. Reaction R04639 (RA0C_1715), as in step 4 of reaction sequence 2.
(5) 7,8-Dihydroneopterin 3'-triphosphate <=> 6-Carboxy-5,6,7,8-tetrahydropterin. 7,8-Dihydroneopterin 3'-triphosphate + H2O <=> 6-Carboxy-5,6,7,8-tetrahydropterin + Acetaldehyde + Triphosphate (R09959, EC 4.1.2.50). Catalysed by 6-pyruvoyltetrahydropterin/6-carboxytetrahydropterin synthase: RA0C_1082.
(6) 6-Carboxy-5,6,7,8-tetrahydropterin <=> 7-Carboxy-7-carbaguanine. 6-Carboxy-5,6,7,8-tetrahydropterin <=> 7-Carboxy-7-carbaguanine + Ammonia (R10002, EC 4.3.99.3). Catalysed by 7-carboxy-7-deazaguanine synthase: RA0C_0871.
(7) 7-Carboxy-7-carbaguanine <=> 7-Cyano-7-carbaguanine. Reaction R09978. No gene is listed for this step.
(8) 7-Cyano-7-carbaguanine <=> 7-Aminomethyl-7-carbaguanine. Reaction R07605. No gene is listed for this step.

Reaction sequence 36 (genes listed for only part of it):
(1) Phosphoenolpyruvate + D-Erythrose 4-phosphate <=> 2-Dehydro-3-deoxy-D-arabino-heptonate 7-phosphate. Reaction R01826. No gene is listed for this step.
(2) 2-Dehydro-3-deoxy-D-arabino-heptonate 7-phosphate <=> 3-Dehydroquinate. 2-Dehydro-3-deoxy-D-arabino-heptonate 7-phosphate <=> 3-Dehydroquinate + Orthophosphate (R03083, EC 4.2.3.4). Catalysed by 3-dehydroquinate synthase: RA0C_2074.
(3) 3-Dehydroquinate <=> 3-Dehydroshikimate. 3-Dehydroquinate <=> 3-Dehydroshikimate + H2O (R03084, EC 4.2.1.10). Catalysed by 3-dehydroquinate dehydratase II: RA0C_1453.
(4) 3-Dehydroshikimate <=> Shikimate. Reaction R02413. No gene is listed for this step.
(5) Shikimate <=> Shikimate 3-phosphate. ATP + Shikimate <=> ADP + Shikimate 3-phosphate (R02412, EC 2.7.1.71). Catalysed by shikimate kinase: RA0C_0718.
(6) Shikimate 3-phosphate <=> 5-O-(1-Carboxyvinyl)-3-phosphoshikimate. Phosphoenolpyruvate + Shikimate 3-phosphate <=> Orthophosphate + 5-O-(1-Carboxyvinyl)-3-phosphoshikimate (R03460, EC 2.5.1.19). Catalysed by 3-phosphoshikimate 1-carboxyvinyltransferase: RA0C_1006.
(7) 5-O-(1-Carboxyvinyl)-3-phosphoshikimate <=> Chorismate. 5-O-(1-Carboxyvinyl)-3-phosphoshikimate <=> Chorismate + Orthophosphate (R01714, EC 4.2.3.5). Catalysed by chorismate synthase: RA0C_0760.

Reaction sequence 37 (genes listed for only part of it):
(1) IMP <=> Xanthosine 5'-phosphate. IMP + NAD+ + H2O <=> Xanthosine 5'-phosphate + NADH + H+ (R01130, EC 1.1.1.205). Catalysed by IMP dehydrogenase: RA0C_1754.
(2) Xanthosine 5'-phosphate <=> GMP. ATP + Xanthosine 5'-phosphate + Ammonia <=> AMP + Diphosphate + GMP (R01230, EC 6.3.5.2). Catalysed by GMP synthase (glutamine-hydrolysing): RA0C_0353. Alternatively: ATP + Xanthosine 5'-phosphate + L-Glutamine + H2O <=> AMP + Diphosphate + GMP + L-Glutamate (R01231, EC 6.3.5.2). Catalysed by GMP synthase (glutamine-hydrolysing): RA0C_0353.
(3) GMP <=> GDP. Reaction R00332. No gene is listed for this step.
(4) GDP <=> GTP. ATP + GDP <=> ADP + GTP (R00330, EC 2.7.4.6). Catalysed by nucleoside-diphosphate kinase: RA0C_2003.

Reaction sequence 38 (genes listed for only part of it):
(1) L-Tyrosine <=> 3-(4-Hydroxyphenyl)pyruvate. L-Tyrosine + 2-Oxoglutarate <=> 3-(4-Hydroxyphenyl)pyruvate + L-Glutamate (R00734, EC 2.6.1.1). Catalysed by aspartate aminotransferase: RA0C_0315, RA0C_0918, RA0C_1393.
(2) 3-(4-Hydroxyphenyl)pyruvate <=> Homogentisate. 3-(4-Hydroxyphenyl)pyruvate + Oxygen <=> Homogentisate + CO2 (R02521, EC 1.13.11.27). Catalysed by 4-hydroxyphenylpyruvate dioxygenase: RA0C_0897.
(3) Homogentisate <=> 4-Maleylacetoacetate. Homogentisate + Oxygen <=> 4-Maleylacetoacetate (R02519, EC 1.13.11.5). Catalysed by homogentisate 1,2-dioxygenase: RA0C_1836.
(4) 4-Maleylacetoacetate <=> 4-Fumarylacetoacetate. Reaction R03181. No gene is listed for this step.
(5) 4-Fumarylacetoacetate <=> Acetoacetate + Fumarate. Acetoacetate + Fumarate <=> 4-Fumarylacetoacetate + H2O (R01364, EC 3.7.1.2). Catalysed by fumarylacetoacetase: RA0C_0899.

Reaction sequence 39 (genes listed for only part of it):
(1) L-Valine <=> 3-Methyl-2-oxobutanoic acid. L-Valine + 2-Oxoglutarate <=> 3-Methyl-2-oxobutanoic acid + L-Glutamate (R01214, EC 2.6.1.42). Catalysed by branched-chain amino acid aminotransferase: RA0C_2004.
(2) 3-Methyl-2-oxobutanoic acid <=> 2-Dehydropantoate. 5,10-Methylenetetrahydrofolate + 3-Methyl-2-oxobutanoic acid + H2O <=> Tetrahydrofolate + 2-Dehydropantoate (R01226, EC 2.1.2.11). Catalysed by 3-methyl-2-oxobutanoate hydroxymethyltransferase: RA0C_1779.
(3) 2-Dehydropantoate <=> (R)-Pantoate. Reaction R02472. No gene is listed for this step.
(4) New starting compound: L-Aspartate <=> beta-Alanine. L-Aspartate <=> beta-Alanine + CO2 (R00489, EC 4.1.1.11). Catalysed by aspartate 1-decarboxylase: RA0C_0753.
(5) (R)-Pantoate + beta-Alanine <=> Pantothenate. ATP + (R)-Pantoate + beta-Alanine <=> AMP + Diphosphate + Pantothenate (R02473, EC 6.3.2.1). Catalysed by pantoate--beta-alanine ligase: RA0C_1935.

Reaction sequence 40 (genes listed for only part of it):
(1) Acetyl-CoA <=> Acetoacetyl-CoA. 2 Acetyl-CoA <=> CoA + Acetoacetyl-CoA (R00238, EC 2.3.1.16, 2.3.1.9). Catalysed by acetyl-CoA C-acetyltransferase: RA0C_0930; acetyl-CoA acyltransferase: RA0C_0267.
(2) Acetoacetyl-CoA + Acetyl-CoA <=> (S)-3-Hydroxy-3-methylglutaryl-CoA. Reaction R01978. No gene is listed for this step.
(3) (S)-3-Hydroxy-3-methylglutaryl-CoA <=> (R)-Mevalonate. Reaction R02082. No gene is listed for this step.
(4) (R)-Mevalonate <=> (R)-5-Phosphomevalonate. ATP + (R)-Mevalonate <=> ADP + (R)-5-Phosphomevalonate (R02245, EC 2.7.1.36). Catalysed by mevalonate kinase: RA0C_0656.
(5) (R)-5-Phosphomevalonate <=> (R)-5-Diphosphomevalonate. Reaction R03245. No gene is listed for this step.
(6) (R)-5-Diphosphomevalonate <=> Isopentenyl diphosphate. ATP + (R)-5-Diphosphomevalonate <=> ADP + Orthophosphate + Isopentenyl diphosphate + CO2 (R01121, EC 4.1.1.33). Catalysed by diphosphomevalonate decarboxylase: RA0C_0880.
(7) Isopentenyl diphosphate <=> Dimethylallyl diphosphate (R01123, EC 5.3.3.2). Catalysed by isopentenyl-diphosphate Delta-isomerase: RA0C_0368.

Reaction sequence 41 (genes listed for only part of it):
(1) UDP <=> dUDP. Reaction R02018 (RA0C_1065, RA0C_1066), as in step 7 of reaction sequence 7.
(2) dUDP <=> dUTP. Reaction R02331 (RA0C_2003), as in step 8 of reaction sequence 7.
(3) dUTP <=> dUMP. Reaction R02100. No gene is listed for this step.
(4) dUMP <=> dTMP. dUMP + 5,10-Methylenetetrahydrofolate <=> Dihydrofolate + dTMP (R02101, EC 2.1.1.45). Catalysed by thymidylate synthase: RA0C_0840.
(5) dTMP <=> dTDP. Reaction R02094. No gene is listed for this step.
(6) dTDP <=> dTTP. ATP + dTDP <=> ADP + dTTP (R02093, EC 2.7.4.6). Catalysed by nucleoside-diphosphate kinase: RA0C_2003.

Reaction sequence 42 (genes listed for only part of it):
(1) D-Fructose 6-phosphate <=> D-Glucosamine 6-phosphate. L-Glutamine + D-Fructose 6-phosphate <=> L-Glutamate + D-Glucosamine 6-phosphate (R00768, EC 2.6.1.16). Catalysed by glutamine---fructose-6-phosphate transaminase (isomerizing): RA0C_1938.
(2) D-Glucosamine 6-phosphate <=> alpha-D-Glucosamine 1-phosphate. Reaction R02060. No gene is listed for this step.
(3) alpha-D-Glucosamine 1-phosphate <=> N-Acetyl-alpha-D-glucosamine 1-phosphate. Reaction R05332. No gene is listed for this step.
(4) N-Acetyl-alpha-D-glucosamine 1-phosphate <=> UDP-N-acetyl-alpha-D-glucosamine. Reaction R00416. No gene is listed for this step.
(5) UDP-N-acetyl-alpha-D-glucosamine <=> UDP-N-acetyl-3-(1-carboxyvinyl)-D-glucosamine. Phosphoenolpyruvate + UDP-N-acetyl-alpha-D-glucosamine <=> UDP-N-acetyl-3-(1-carboxyvinyl)-D-glucosamine + Orthophosphate (R00660, EC 2.5.1.7). Catalysed by UDP-N-acetylglucosamine 1-carboxyvinyltransferase: RA0C_1416.
(6) UDP-N-acetyl-3-(1-carboxyvinyl)-D-glucosamine <=> UDP-N-acetylmuramate. UDP-N-acetylmuramate + NAD+ <=> UDP-N-acetyl-3-(1-carboxyvinyl)-D-glucosamine + NADH + H+ (R03191, EC 1.3.1.98). Catalysed by UDP-N-acetylmuramate dehydrogenase: RA0C_1423. Alternatively: UDP-N-acetylmuramate + NADP+ <=> UDP-N-acetyl-3-(1-carboxyvinyl)-D-glucosamine + NADPH + H+ (R03192, EC 1.3.1.98). Catalysed by UDP-N-acetylmuramate dehydrogenase: RA0C_1423.

Reaction sequence 43:
(1) Chorismate <=> Prephenate (R01715, EC 5.4.99.5). Catalysed by chorismate mutase: RA0C_0739.
(2) Prephenate <=> Phenylpyruvate. Prephenate <=> Phenylpyruvate + H2O + CO2 (R01373, EC 4.2.1.51). Catalysed by prephenate dehydratase: RA0C_0568.
(3) Phenylpyruvate <=> L-Phenylalanine. L-Phenylalanine + 2-Oxoglutarate <=> Phenylpyruvate + L-Glutamate (R00694, EC 2.6.1.1). Catalysed by aspartate aminotransferase: RA0C_0315, RA0C_0918, RA0C_1393.

Reaction sequence 44:
(1) Phosphoenolpyruvate <=> Oxaloacetate. Orthophosphate + Oxaloacetate <=> H2O + Phosphoenolpyruvate + CO2 (R00345, EC 4.1.1.31). Catalysed by phosphoenolpyruvate carboxylase: RA0C_0541.
(2) Oxaloacetate <=> L-Aspartate. L-Aspartate + 2-Oxoglutarate <=> Oxaloacetate + L-Glutamate (R00355, EC 2.6.1.1). Catalysed by aspartate aminotransferase: RA0C_0315, RA0C_0918, RA0C_1393.
(3) L-Aspartate <=> Oxaloacetate. Reaction R00355 (RA0C_0315, RA0C_0918, RA0C_1393), as in step 2 of reaction sequence 44.
(4) Oxaloacetate <=> Phosphoenolpyruvate. Reaction R00341 (RA0C_1374), as in step 1 of reaction sequence 8.

Reaction sequence 45 (genes listed for only part of it):
(1) UDP-N-acetyl-alpha-D-glucosamine <=> UDP-N-acetyl-2-amino-2-deoxy-D-glucuronate. Reaction R00421 (RA0C_0994), as in step 1 of reaction sequence 20.
(2) UDP-N-acetyl-2-amino-2-deoxy-D-glucuronate <=> UDP-2-acetamido-2-deoxy-alpha-D-ribo-hex-3-uluronate. UDP-N-acetyl-2-amino-2-deoxy-D-glucuronate + NAD+ <=> UDP-2-acetamido-2-deoxy-alpha-D-ribo-hex-3-uluronate + NADH + H+ (R10140, EC 1.1.1.335). Catalysed by UDP-N-acetyl-2-amino-2-deoxyglucuronate dehydrogenase: RA0C_1443.
(3) UDP-2-acetamido-2-deoxy-alpha-D-ribo-hex-3-uluronate <=> UDP-2-acetamido-3-amino-2,3-dideoxy-alpha-D-glucuronate. UDP-2-acetamido-2-deoxy-alpha-D-ribo-hex-3-uluronate + L-Glutamate <=> UDP-2-acetamido-3-amino-2,3-dideoxy-alpha-D-glucuronate + 2-Oxoglutarate (R10141, EC 2.6.1.98). Catalysed by UDP-2-acetamido-2-deoxy-ribo-hexuluronate aminotransferase: RA0C_0600.
(4) UDP-2-acetamido-3-amino-2,3-dideoxy-alpha-D-glucuronate <=> UDP-2,3-diacetamido-2,3-dideoxy-alpha-D-glucuronate. Reaction R10100. No gene is listed for this step.
(5) UDP-2,3-diacetamido-2,3-dideoxy-alpha-D-glucuronate <=> UDP-2,3-diacetamido-2,3-dideoxy-alpha-D-mannuronate. Reaction R09600. No gene is listed for this step.

Reaction sequence 46 (genes listed for only part of it):
(1) 1,6-Anhydro-N-acetyl-beta-muramate <=> N-Acetylmuramic acid 6-phosphate. ATP + 1,6-Anhydro-N-acetyl-beta-muramate + H2O <=> ADP + N-Acetylmuramic acid 6-phosphate (R12755, EC 2.7.1.170). Catalysed by anhydro-N-acetylmuramic acid kinase: RA0C_0472.
(2) N-Acetylmuramic acid 6-phosphate <=> N-Acetylmuramate. Reaction R11785. No gene is listed for this step.
(3) N-Acetylmuramate <=> N-Acetylmuramic acid alpha-1-phosphate. N-Acetylmuramate + ATP <=> N-Acetylmuramic acid alpha-1-phosphate + ADP (R11024, EC 2.7.1.221). Catalysed by N-acetylmuramate 1-kinase: RA0C_1690.
(4) N-Acetylmuramic acid alpha-1-phosphate <=> UDP-N-acetylmuramate. N-Acetylmuramic acid alpha-1-phosphate + UTP <=> UDP-N-acetylmuramate + Diphosphate (R11025, EC 2.7.7.99). Catalysed by N-acetyl-alpha-D-muramate 1-phosphate uridylyltransferase: RA0C_1613.

Reaction sequence 47 (genes listed for only part of it):
(1) 3-Phospho-D-glycerate <=> 3-Phosphonooxypyruvate. 3-Phospho-D-glycerate + NAD+ <=> 3-Phosphonooxypyruvate + NADH + H+ (R01513, EC 1.1.1.95). Catalysed by D-3-phosphoglycerate dehydrogenase / 2-oxoglutarate reductase: RA0C_0356, RA0C_1865.
(2) 3-Phosphonooxypyruvate <=> O-Phospho-L-serine. O-Phospho-L-serine + 2-Oxoglutarate <=> 3-Phosphonooxypyruvate + L-Glutamate (R04173, EC 2.6.1.52). Catalysed by phosphoserine aminotransferase: RA0C_0357.
(3) O-Phospho-L-serine <=> L-Serine. Reaction R00582. No gene is listed for this step.

Reaction sequence 48 (genes listed for only part of it):
(1) L-Methionine <=> S-Adenosyl-L-methionine. Orthophosphate + Diphosphate + S-Adenosyl-L-methionine <=> ATP + L-Methionine + H2O (R00177, EC 2.5.1.6). Catalysed by S-adenosylmethionine synthetase: RA0C_1706.
(2) S-Adenosyl-L-methionine <=> S-Adenosyl-L-homocysteine. Reaction R04858. No gene is listed for this step.
(3) S-Adenosyl-L-homocysteine <=> L-Homocysteine. Reaction R00192. No gene is listed for this step.
(4) L-Serine + L-Homocysteine <=> L-Cystathionine. L-Serine + L-Homocysteine <=> L-Cystathionine + H2O (R01290, EC 4.2.1.22). Catalysed by cystathionine beta-synthase: RA0C_0694.

Reaction sequence 49 (genes listed for only part of it):
(1) L-Arginine <=> Agmatine. L-Arginine <=> Agmatine + CO2 (R00566, EC 4.1.1.19). Catalysed by arginine decarboxylase: RA0C_1996.
(2) Agmatine <=> Putrescine. Agmatine + H2O <=> Putrescine + Urea (R01157, EC 3.5.3.11). Catalysed by agmatinase: RA0C_1997.
(3) New starting compound: S-Adenosyl-L-methionine <=> S-Adenosylmethioninamine. Reaction R00178. No gene is listed for this step.
(4) S-Adenosylmethioninamine + Putrescine <=> Spermidine. Reaction R01920. No gene is listed for this step.

Reaction sequence 50 (genes listed for only part of it):
(1) GMP <=> Guanosine. GMP + H2O <=> Guanosine + Orthophosphate (R01227, EC 3.1.3.5). Catalysed by 5'-nucleotidase: RA0C_0647; 5'/3'-nucleotidase: RA0C_1447; 5'-nucleotidase / UDP-sugar diphosphatase: RA0C_0648.
(2) Guanosine <=> Guanine. Guanosine + Orthophosphate <=> Guanine + alpha-D-Ribose 1-phosphate (R02147, EC 2.4.2.1). Catalysed by purine-nucleoside phosphorylase: RA0C_0895.
(3) Guanine <=> Xanthine. Reaction R01676. No gene is listed for this step.
(4) Xanthine <=> Urate. Reaction R02103 or R02107. No gene is listed for this step.

Further reactions:
  (S)-3-Hydroxyhexadecanoyl-CoA <=> 3-Oxopalmitoyl-CoA. (S)-3-Hydroxyhexadecanoyl-CoA + NAD+ <=> 3-Oxopalmitoyl-CoA + NADH + H+ (R04737, EC 1.1.1.35). Catalysed by 3-hydroxyacyl-CoA dehydrogenase: RA0C_0266.
  3-Oxopalmitoyl-CoA <=> Tetradecanoyl-CoA + Acetyl-CoA. Tetradecanoyl-CoA + Acetyl-CoA <=> CoA + 3-Oxopalmitoyl-CoA (R03991, EC 2.3.1.16). Catalysed by acetyl-CoA acyltransferase: RA0C_0267.
  (S)-3-Hydroxytetradecanoyl-CoA <=> 3-Oxotetradecanoyl-CoA. (S)-3-Hydroxytetradecanoyl-CoA + NAD+ <=> 3-Oxotetradecanoyl-CoA + NADH (R04739, EC 1.1.1.35). Catalysed by 3-hydroxyacyl-CoA dehydrogenase: RA0C_0266.
  3-Oxotetradecanoyl-CoA <=> Lauroyl-CoA + Acetyl-CoA. Lauroyl-CoA + Acetyl-CoA <=> CoA + 3-Oxotetradecanoyl-CoA (R03858, EC 2.3.1.16). Catalysed by acetyl-CoA acyltransferase: RA0C_0267.
  (S)-3-Hydroxydodecanoyl-CoA <=> 3-Oxododecanoyl-CoA. (S)-3-Hydroxydodecanoyl-CoA + NAD+ <=> 3-Oxododecanoyl-CoA + NADH + H+ (R04741, EC 1.1.1.35). Catalysed by 3-hydroxyacyl-CoA dehydrogenase: RA0C_0266.
  3-Oxododecanoyl-CoA <=> Decanoyl-CoA + Acetyl-CoA. Decanoyl-CoA + Acetyl-CoA <=> CoA + 3-Oxododecanoyl-CoA (R04742, EC 2.3.1.16). Catalysed by acetyl-CoA acyltransferase: RA0C_0267.
  (S)-Hydroxydecanoyl-CoA <=> 3-Oxodecanoyl-CoA. (S)-Hydroxydecanoyl-CoA + NAD+ <=> 3-Oxodecanoyl-CoA + NADH + H+ (R04743, EC 1.1.1.35). Catalysed by 3-hydroxyacyl-CoA dehydrogenase: RA0C_0266.
  3-Oxodecanoyl-CoA <=> Octanoyl-CoA + Acetyl-CoA. Octanoyl-CoA + Acetyl-CoA <=> CoA + 3-Oxodecanoyl-CoA (R03778, EC 2.3.1.16). Catalysed by acetyl-CoA acyltransferase: RA0C_0267.
  (S)-3-Hydroxyoctanoyl-CoA <=> 3-Oxooctanoyl-CoA. (S)-3-Hydroxyoctanoyl-CoA + NAD+ <=> 3-Oxooctanoyl-CoA + NADH + H+ (R04745, EC 1.1.1.35). Catalysed by 3-hydroxyacyl-CoA dehydrogenase: RA0C_0266.
  3-Oxooctanoyl-CoA <=> Hexanoyl-CoA + Acetyl-CoA. Hexanoyl-CoA + Acetyl-CoA <=> CoA + 3-Oxooctanoyl-CoA (R04747, EC 2.3.1.16). Catalysed by acetyl-CoA acyltransferase: RA0C_0267.
  (S)-Hydroxyhexanoyl-CoA <=> 3-Oxohexanoyl-CoA. (S)-Hydroxyhexanoyl-CoA + NAD+ <=> 3-Oxohexanoyl-CoA + NADH + H+ (R04748, EC 1.1.1.35). Catalysed by 3-hydroxyacyl-CoA dehydrogenase: RA0C_0266.
  3-Oxohexanoyl-CoA <=> Butanoyl-CoA + Acetyl-CoA. Acetyl-CoA + Butanoyl-CoA <=> CoA + 3-Oxohexanoyl-CoA (R01177, EC 2.3.1.16, 2.3.1.9). Catalysed by acetyl-CoA C-acetyltransferase: RA0C_0930; acetyl-CoA acyltransferase: RA0C_0267.
  Crotonoyl-CoA <=> (S)-3-Hydroxybutanoyl-CoA. (S)-3-Hydroxybutanoyl-CoA <=> Crotonoyl-CoA + H2O (R03026, EC 4.2.1.150). Catalysed by short-chain-enoyl-CoA hydratase: RA0C_1702.
  (S)-3-Hydroxybutanoyl-CoA <=> Acetoacetyl-CoA. (S)-3-Hydroxybutanoyl-CoA + NAD+ <=> Acetoacetyl-CoA + NADH + H+ (R01975, EC 1.1.1.35). Catalysed by 3-hydroxyacyl-CoA dehydrogenase: RA0C_0266.
  3-Oxo-OPC8-CoA <=> OPC6-CoA. OPC6-CoA + Acetyl-CoA <=> CoA + 3-Oxo-OPC8-CoA (R07891, EC 2.3.1.16). Catalysed by acetyl-CoA acyltransferase: RA0C_0267.
  3-Oxo-OPC6-CoA <=> OPC4-CoA. OPC4-CoA + Acetyl-CoA <=> CoA + 3-Oxo-OPC6-CoA (R07895, EC 2.3.1.16). Catalysed by acetyl-CoA acyltransferase: RA0C_0267.
  3-Oxo-OPC4-CoA <=> (+)-7-Isojasmonic acid CoA. (+)-7-Isojasmonic acid CoA + Acetyl-CoA <=> CoA + 3-Oxo-OPC4-CoA (R07899, EC 2.3.1.16). Catalysed by acetyl-CoA acyltransferase: RA0C_0267.
  2-Oxoglutarate <=> L-Glutamate. L-Glutamate + NADP+ + H2O <=> 2-Oxoglutarate + Ammonia + NADPH + H+ (R00248, EC 1.4.1.4). Catalysed by glutamate dehydrogenase (NADP+): RA0C_1072.
  5'-Methylthioadenosine <=> 5-Methylthio-D-ribose. 5'-Methylthioadenosine + H2O <=> Adenine + 5-Methylthio-D-ribose (R01401, EC 3.2.2.9). Catalysed by adenosylhomocysteine nucleosidase: RA0C_1962.
  (S)-3-Methyl-2-oxopentanoic acid <=> L-Isoleucine. L-Isoleucine + 2-Oxoglutarate <=> (S)-3-Methyl-2-oxopentanoic acid + L-Glutamate (R02199, EC 2.6.1.42). Catalysed by branched-chain amino acid aminotransferase: RA0C_2004.
  5-Oxopentanoate <=> Glutarate. 5-Oxopentanoate + NAD+ + H2O <=> Glutarate + NADH + H+ (R02401, EC 1.2.1.20). Catalysed by succinate-semialdehyde dehydrogenase / glutarate-semialdehyde dehydrogenase: RA0C_1239.
  Glutaryl-CoA <=> Crotonoyl-CoA. Glutaryl-CoA + Electron-transferring flavoprotein <=> Crotonoyl-CoA + Reduced electron-transferring flavoprotein + CO2 (R02488, EC 1.3.8.6). Catalysed by glutaryl-CoA dehydrogenase: RA0C_0537.
  alpha-D-Glucose 6-phosphate <=> beta-D-Glucose 6-phosphate (R02739, EC 5.3.1.9). Catalysed by glucose-6-phosphate isomerase: RA0C_1001.
  Uridine <=> alpha-D-Ribose 1-phosphate. Uridine + Orthophosphate <=> Uracil + alpha-D-Ribose 1-phosphate (R01876, EC 2.4.2.3). Catalysed by uridine phosphorylase: RA0C_0426.
  4-Amino-5-hydroxymethyl-2-methylpyrimidine diphosphate + 2-(2-Carboxy-4-methylthiazol-5-yl)ethyl phosphate <=> Thiamin monophosphate. 4-Amino-5-hydroxymethyl-2-methylpyrimidine diphosphate + 2-(2-Carboxy-4-methylthiazol-5-yl)ethyl phosphate <=> Thiamin monophosphate + Diphosphate + CO2 (R10712, EC 2.5.1.3). Catalysed by thiamine-phosphate pyrophosphorylase: RA0C_0710.
  Thiamin monophosphate <=> Thiamin diphosphate. ATP + Thiamin monophosphate <=> ADP + Thiamin diphosphate (R00617, EC 2.7.4.16). Catalysed by thiamine-monophosphate kinase: RA0C_1599.
  Cob(II)yrinate a,c diamide <=> Adenosyl cobyrinate a,c diamide. 2 ATP + 2 Cob(II)yrinate a,c diamide + [Reduced NADPH---hemoprotein reductase] <=> 2 Triphosphate + 2 Adenosyl cobyrinate a,c diamide + [Oxidized NADPH---hemoprotein reductase] (R12184, EC 2.5.1.17). Catalysed by cob(I)alamin adenosyltransferase: RA0C_1994.
  2-Hydroxy-6-ketononatrienedioate <=> 2-Hydroxy-2,4-pentadienoate. 2-Hydroxy-6-ketononatrienedioate + H2O <=> 2-Hydroxy-2,4-pentadienoate + Fumarate (R06789, EC 3.7.1.14). Catalysed by 2-hydroxy-6-oxonona-2,4-dienedioate hydrolase: RA0C_1311.
  Phenylacetyl-CoA <=> 2-(1,2-Epoxy-1,2-dihydrophenyl)acetyl-CoA. Phenylacetyl-CoA + Oxygen + NADPH + H+ <=> 2-(1,2-Epoxy-1,2-dihydrophenyl)acetyl-CoA + H2O + NADP+ (R09838, EC 1.14.13.149). Catalysed by ring-1,2-phenylacetyl-CoA epoxidase subunit PaaE: RA0C_0658.
  2-(1,2-Epoxy-1,2-dihydrophenyl)acetyl-CoA <=> 2-Oxepin-2(3H)-ylideneacetyl-CoA (R09837, EC 5.3.3.18). Catalysed by 2-(1,2-epoxy-1,2-dihydrophenyl)acetyl-CoA isomerase: RA0C_1812.
  3-Oxo-5,6-dehydrosuberyl-CoA <=> 5-Carboxy-2-pentenoyl-CoA. 3-Oxo-5,6-dehydrosuberyl-CoA + CoA <=> 5-Carboxy-2-pentenoyl-CoA + Acetyl-CoA (R09839, EC 2.3.1.223). Catalysed by 2-(1,2-epoxy-1,2-dihydrophenyl)acetyl-CoA isomerase: RA0C_1812.
  (3S)-3-Hydroxyadipyl-CoA <=> 3-Oxoadipyl-CoA. (3S)-3-Hydroxyadipyl-CoA + NAD+ <=> 3-Oxoadipyl-CoA + NADH + H+ (R06941, EC 1.1.1.157). Catalysed by 3-hydroxybutyryl-CoA dehydrogenase: RA0C_0454.
  3-Oxoadipyl-CoA <=> Succinyl-CoA. Succinyl-CoA + Acetyl-CoA <=> CoA + 3-Oxoadipyl-CoA (R00829, EC 2.3.1.16). Catalysed by acetyl-CoA acyltransferase: RA0C_0267.
  Coproporphyrin III <=> Fe-coproporphyrin III. Fe-coproporphyrin III + 2 H+ <=> Coproporphyrin III + Fe2+ (R11329, EC 4.99.1.9). Catalysed by protoporphyrin/coproporphyrin ferrochelatase: RA0C_1685.
  Nicotinate D-ribonucleotide <=> Deamino-NAD+. ATP + Nicotinate D-ribonucleotide <=> Diphosphate + Deamino-NAD+ (R03005, EC 2.7.7.18). Catalysed by nicotinate-nucleotide adenylyltransferase: RA0C_1115.
  Deamino-NAD+ <=> NAD+. ATP + Deamino-NAD+ + Ammonia <=> AMP + Diphosphate + NAD+ (R00189, EC 6.3.1.5). Catalysed by NAD+ synthase: RA0C_1919.
  (Z)-But-2-ene-1,2,3-tricarboxylate <=> (2S,3R)-3-Hydroxybutane-1,2,3-tricarboxylate. (2S,3R)-3-Hydroxybutane-1,2,3-tricarboxylate <=> (Z)-But-2-ene-1,2,3-tricarboxylate + H2O (R04425, EC 4.2.1.99). Catalysed by aconitate hydratase A / 2-methylisocitrate dehydratase: RA0C_2093.
  L-Leucine <=> 4-Methyl-2-oxopentanoate. L-Leucine + 2-Oxoglutarate <=> 4-Methyl-2-oxopentanoate + L-Glutamate (R01090, EC 2.6.1.42). Catalysed by branched-chain amino acid aminotransferase: RA0C_2004.
  4-Methyl-2-oxopentanoate + Thiamin diphosphate <=> 3-Methyl-1-hydroxybutyl-ThPP + CO2 (R07601, EC 1.2.4.4). Catalysed by 2-oxoisovalerate dehydrogenase E1 component: RA0C_0601.
  3-Methyl-1-hydroxybutyl-ThPP + Enzyme N6-(lipoyl)lysine <=> [Dihydrolipoyllysine-residue (2-methylpropanoyl)transferase] S-(3-methylbutanoyl)dihydrolipoyllysine + Thiamin diphosphate (R07602, EC 1.2.4.4). Catalysed by 2-oxoisovalerate dehydrogenase E1 component: RA0C_0601.
  3-Methylcrotonyl-CoA <=> 3-Methylglutaconyl-CoA. ATP + 3-Methylcrotonyl-CoA + HCO3- <=> ADP + Orthophosphate + 3-Methylglutaconyl-CoA (R04138, EC 6.4.1.4). Catalysed by 3-methylcrotonyl-CoA carboxylase beta subunit: RA0C_1026.
  (S)-3-Hydroxy-3-methylglutaryl-CoA <=> Acetoacetate. (S)-3-Hydroxy-3-methylglutaryl-CoA <=> Acetyl-CoA + Acetoacetate (R01360, EC 4.1.3.4). Catalysed by hydroxymethylglutaryl-CoA lyase: RA0C_1654.
  L-Galactose <=> L-Galactono-1,4-lactone. L-Galactose + NAD+ <=> L-Galactono-1,4-lactone + NADH + H+ (R07675, EC 1.1.1.122). Catalysed by D-threo-aldose 1-dehydrogenase: RA0C_1703.
  N-Acetyl-L-glutamate 5-semialdehyde <=> N-Acetylornithine. N-Acetylornithine + 2-Oxoglutarate <=> N-Acetyl-L-glutamate 5-semialdehyde + L-Glutamate (R02283, EC 2.6.1.11). Catalysed by acetylornithine/N-succinyldiaminopimelate aminotransferase: RA0C_1914.
  Anthraniloyl-CoA <=> 2-Methylquinolin-4-ol. Anthraniloyl-CoA + 2 Malonyl-CoA <=> 2-Methylquinolin-4-ol + 3 CO2 + 3 CoA (R12049, EC 2.3.1.-). Catalysed by acyl carrier protein: RA0C_0978, RA0C_1243.
  Indoleglycerol phosphate <=> Indole. Indoleglycerol phosphate <=> Indole + D-Glyceraldehyde 3-phosphate (R02340, EC 4.2.1.20). Catalysed by tryptophan synthase alpha chain: RA0C_0439; tryptophan synthase beta chain: RA0C_0441.
  Nitrous oxide <=> Nitrogen. Nitrogen + 2 Ferricytochrome c + H2O <=> Nitrous oxide + 2 Ferrocytochrome c + 2 H+ (R02804, EC 1.7.2.4). Catalysed by nitrous-oxide reductase: RA0C_1969.
  Acetate <=> Acetyl-CoA. ATP + Acetate + CoA <=> AMP + Diphosphate + Acetyl-CoA (R00235, EC 6.2.1.1). Catalysed by acetyl-CoA synthetase: RA0C_0519.
  5,10-Methylenetetrahydrofolate <=> 5-Methyltetrahydrofolate. 5-Methyltetrahydrofolate + NAD+ <=> 5,10-Methylenetetrahydrofolate + NADH + H+ (R07168, EC 1.5.1.54). Catalysed by methylenetetrahydrofolate reductase (NADH): RA0C_2080.
  2-Oxo-3-hydroxy-4-phosphobutanoate <=> O-Phospho-4-hydroxy-L-threonine. O-Phospho-4-hydroxy-L-threonine + 2-Oxoglutarate <=> 2-Oxo-3-hydroxy-4-phosphobutanoate + L-Glutamate (R05085, EC 2.6.1.52). Catalysed by phosphoserine aminotransferase: RA0C_0357.
  3-Amino-2-oxopropyl phosphate <=> Pyridoxine phosphate. 3-Amino-2-oxopropyl phosphate + 1-Deoxy-D-xylulose 5-phosphate <=> Pyridoxine phosphate + Orthophosphate + 2 H2O (R05838, EC 2.6.99.2). Catalysed by pyridoxine 5-phosphate synthase: RA0C_0801.
  Pyridoxine phosphate <=> Pyridoxal phosphate. Pyridoxine phosphate + Oxygen <=> Hydrogen peroxide + Pyridoxal phosphate (R00278, EC 1.4.3.5). Catalysed by pyridoxamine 5'-phosphate oxidase: RA0C_0756.
  IMP <=> Inosine. IMP + H2O <=> Inosine + Orthophosphate (R01126, EC 3.1.3.5). Catalysed by 5'-nucleotidase: RA0C_0647; 5'/3'-nucleotidase: RA0C_1447; 5'-nucleotidase / UDP-sugar diphosphatase: RA0C_0648.
  AMP <=> Adenosine. AMP + H2O <=> Adenosine + Orthophosphate (R00183, EC 3.1.3.5). Catalysed by 5'-nucleotidase: RA0C_0647; 5'/3'-nucleotidase: RA0C_1447; 5'-nucleotidase / UDP-sugar diphosphatase: RA0C_0648.
  Inosine <=> Hypoxanthine. Inosine + Orthophosphate <=> Hypoxanthine + alpha-D-Ribose 1-phosphate (R01863, EC 2.4.2.1). Catalysed by purine-nucleoside phosphorylase: RA0C_0895.
  Thiamin monophosphate <=> Thiamine. Thiamin monophosphate + H2O <=> Thiamine + Orthophosphate (R02135, EC 3.1.3.1, 3.1.3.100). Catalysed by alkaline phosphatase: RA0C_0772, RA0C_2029; ribosome biogenesis GTPase / thiamine phosphate phosphatase: RA0C_0471.
  Thiamine <=> Thiamin diphosphate. ATP + Thiamine <=> AMP + Thiamin diphosphate (R00619, EC 2.7.6.2). Catalysed by thiamine pyrophosphokinase: RA0C_1995.
  2-trans,6-trans-Farnesal <=> Farnesoic acid. 2-trans,6-trans-Farnesal + NAD+ + H2O <=> Farnesoic acid + NADH + H+ (R08146, EC 1.2.1.3). Catalysed by aldehyde dehydrogenase (NAD+): RA0C_1297.

Name of this pathway: Metabolic pathways - Riemerella anatipestifer ATCC 11845 = DSM 15868
KEGG pathway rai01100
